A KEGG organism pathway
Organism: Paenibacillus algicola (Prokaryotes > Bacteria > Bacilli > Paenibacillus) (part 3 of 6)
Genes are placed on KEGG's reference pathway by orthology. The organism may not use every step.

## Reaction sequence 37
1) Octanoyl-[acp] <=> [Lipoyl-carrier protein E2]-N6-octanoyl-L-lysine. Octanoyl-[acp] + Lipoyl-carrier protein E2 <=> [Lipoyl-carrier protein E2]-N6-octanoyl-L-lysine + Acyl-carrier protein (R12427, EC 2.3.1.181). Catalysed by lipoyl(octanoyl) transferase: E6C60_1774.
2) [Lipoyl-carrier protein E2]-N6-octanoyl-L-lysine <=> Enzyme N6-(dihydrolipoyl)lysine. [Lipoyl-carrier protein E2]-N6-octanoyl-L-lysine + [Fe-S] cluster scaffold protein carrying a [4Fe-4S]2+ cluster + 2 S-Adenosyl-L-methionine + 2 Reduced [2Fe-2S] ferredoxin + 8 H+ <=> Enzyme N6-(dihydrolipoyl)lysine + [Fe-S] cluster scaffold protein + 2 Hydrogen sulfide + 4 Fe2+ + 2 L-Methionine + 2 5'-Deoxyadenosine + 2 Oxidized [2Fe-2S] ferredoxin (R12423, EC 2.8.1.8). Catalysed by lipoyl synthase: E6C60_3493.
3) From the substrate of step 1: Octanoyl-[acp] <=> [Glycine cleavage system H]-N6-octanoyl-L-lysine. Octanoyl-[acp] + Glycine cleavage system H <=> [Glycine cleavage system H]-N6-octanoyl-L-lysine + Acyl-carrier protein (R12428, EC 2.3.1.181). Catalysed by lipoyl(octanoyl) transferase: E6C60_1774.
4) [Glycine cleavage system H]-N6-octanoyl-L-lysine <=> Dihydrolipoylprotein. [Glycine cleavage system H]-N6-octanoyl-L-lysine + [Fe-S] cluster scaffold protein carrying a [4Fe-4S]2+ cluster + 2 S-Adenosyl-L-methionine + 2 Reduced [2Fe-2S] ferredoxin + 8 H+ <=> Dihydrolipoylprotein + [Fe-S] cluster scaffold protein + 2 Hydrogen sulfide + 4 Fe2+ + 2 L-Methionine + 2 5'-Deoxyadenosine + 2 Oxidized [2Fe-2S] ferredoxin (R12424, EC 2.8.1.8). Catalysed by lipoyl synthase: E6C60_3493.

## Reaction sequence 38
1) 3-Phospho-D-glycerate <=> 3-Phosphonooxypyruvate. 3-Phospho-D-glycerate + NAD+ <=> 3-Phosphonooxypyruvate + NADH + H+ (R01513, EC 1.1.1.95). Catalysed by D-3-phosphoglycerate dehydrogenase / 2-oxoglutarate reductase: E6C60_1814.
2) 3-Phosphonooxypyruvate <=> O-Phospho-L-serine. O-Phospho-L-serine + 2-Oxoglutarate <=> 3-Phosphonooxypyruvate + L-Glutamate (R04173, EC 2.6.1.52). Catalysed by phosphoserine aminotransferase: E6C60_3143.
3) O-Phospho-L-serine <=> L-Serine. O-Phospho-L-serine + H2O <=> L-Serine + Orthophosphate (R00582, EC 3.1.3.3). Catalysed by phosphoserine phosphatase: E6C60_2040.

## Reaction sequence 39
1) Dimethylallyl diphosphate + Isopentenyl diphosphate <=> Geranyl diphosphate. Dimethylallyl diphosphate + Isopentenyl diphosphate <=> Diphosphate + Geranyl diphosphate (R01658, EC 2.5.1.1). Catalysed by geranylgeranyl diphosphate synthase, type II: E6C60_1759.
2) Geranyl diphosphate + Isopentenyl diphosphate <=> trans,trans-Farnesyl diphosphate. Geranyl diphosphate + Isopentenyl diphosphate <=> Diphosphate + trans,trans-Farnesyl diphosphate (R02003, EC 2.5.1.10). Catalysed by geranylgeranyl diphosphate synthase, type II: E6C60_1759.
3) trans,trans-Farnesyl diphosphate + Isopentenyl diphosphate <=> Geranylgeranyl diphosphate. trans,trans-Farnesyl diphosphate + Isopentenyl diphosphate <=> Diphosphate + Geranylgeranyl diphosphate (R02061, EC 2.5.1.29). Catalysed by geranylgeranyl diphosphate synthase, type II: E6C60_1759.

## Reaction sequence 40
1) L-Glutamate <=> L-Glutamyl 5-phosphate. ATP + L-Glutamate <=> ADP + L-Glutamyl 5-phosphate (R00239, EC 2.7.2.11). Catalysed by glutamate 5-kinase: E6C60_1905.
2) L-Glutamyl 5-phosphate <=> L-Glutamate 5-semialdehyde. L-Glutamate 5-semialdehyde + Orthophosphate + NADP+ <=> L-Glutamyl 5-phosphate + NADPH + H+ (R03313, EC 1.2.1.41). Catalysed by glutamate-5-semialdehyde dehydrogenase: E6C60_1904.
3) L-Glutamate 5-semialdehyde <=> (S)-1-Pyrroline-5-carboxylate. L-Glutamate 5-semialdehyde <=> (S)-1-Pyrroline-5-carboxylate + H2O (R03314). Non-enzymatic.
4) (S)-1-Pyrroline-5-carboxylate <=> L-Proline. L-Proline + NADP+ <=> (S)-1-Pyrroline-5-carboxylate + NADPH + H+ (R01251, EC 1.5.1.2). Catalysed by pyrroline-5-carboxylate reductase: E6C60_1903.

## Reaction sequence 41
1) Pyruvate + Thiamin diphosphate => 2-(alpha-Hydroxyethyl)thiamine diphosphate. Pyruvate + Thiamin diphosphate <=> 2-(alpha-Hydroxyethyl)thiamine diphosphate + CO2 (R00014, EC 1.2.4.1, 2.2.1.6). Catalysed by pyruvate dehydrogenase E1 component subunit alpha: E6C60_2071; pyruvate dehydrogenase E1 component subunit beta: E6C60_2072; acetolactate synthase I/II/III large subunit: E6C60_0388, E6C60_3207; acetolactate synthase I/III small subunit: E6C60_3206.
2) 2-(alpha-Hydroxyethyl)thiamine diphosphate + Enzyme N6-(lipoyl)lysine <=> [Dihydrolipoyllysine-residue acetyltransferase] S-acetyldihydrolipoyllysine + Thiamin diphosphate (R03270, EC 1.2.4.1). Catalysed by pyruvate dehydrogenase E1 component subunit alpha: E6C60_2071; pyruvate dehydrogenase E1 component subunit beta: E6C60_2072.
3) [Dihydrolipoyllysine-residue acetyltransferase] S-acetyldihydrolipoyllysine => Acetyl-CoA + Enzyme N6-(dihydrolipoyl)lysine. Acetyl-CoA + Enzyme N6-(dihydrolipoyl)lysine <=> CoA + [Dihydrolipoyllysine-residue acetyltransferase] S-acetyldihydrolipoyllysine (R02569, EC 2.3.1.12). Catalysed by pyruvate dehydrogenase E2 component (dihydrolipoyllysine-residue acetyltransferase): E6C60_2073.
- Alternative to steps 1-3: Pyruvate <=> Acetyl-CoA. Pyruvate + CoA + NAD+ <=> Acetyl-CoA + CO2 + NADH + H+ (R00209, EC 1.2.1.104). Catalysed by pyruvate dehydrogenase E1 component subunit alpha: E6C60_2071; pyruvate dehydrogenase E1 component subunit beta: E6C60_2072; dihydrolipoyl dehydrogenase: E6C60_1770, E6C60_2074; pyruvate dehydrogenase E2 component (dihydrolipoyllysine-residue acetyltransferase): E6C60_2073. Alternatively: 2 Reduced ferredoxin + Acetyl-CoA + CO2 + 2 H+ <=> 2 Oxidized ferredoxin + Pyruvate + CoA (R01196, EC 1.2.7.11). Catalysed by 2-oxoglutarate/2-oxoacid ferredoxin oxidoreductase subunit alpha: E6C60_2422; 2-oxoglutarate/2-oxoacid ferredoxin oxidoreductase subunit beta: E6C60_2421.
4) Enzyme N6-(dihydrolipoyl)lysine <=> Enzyme N6-(lipoyl)lysine. Reaction R07618 (E6C60_1770, E6C60_2074), as in step 6 of reaction sequence 2.

## Reaction sequence 42
1) Phosphatidate <=> CDP-diacylglycerol. CTP + Phosphatidate <=> Diphosphate + CDP-diacylglycerol (R01799, EC 2.7.7.41). Catalysed by phosphatidate cytidylyltransferase: E6C60_2240, E6C60_2472.
2) CDP-diacylglycerol <=> Phosphatidylserine. CDP-diacylglycerol + L-Serine <=> CMP + Phosphatidylserine (R01800, EC 2.7.8.8). Catalysed by CDP-diacylglycerol---serine O-phosphatidyltransferase: E6C60_3762.
3) Phosphatidylserine <=> Phosphatidylethanolamine. Phosphatidylserine <=> Phosphatidylethanolamine + CO2 (R02055, EC 4.1.1.65). Catalysed by phosphatidylserine decarboxylase: E6C60_3412.

## Reaction sequence 43
1) Carbamoyl phosphate + L-Ornithine <=> L-Citrulline. Carbamoyl phosphate + L-Ornithine <=> Orthophosphate + L-Citrulline (R01398, EC 2.1.3.3). Catalysed by ornithine carbamoyltransferase: E6C60_3839.
2) L-Citrulline + L-Aspartate <=> N-(L-Arginino)succinate. ATP + L-Citrulline + L-Aspartate <=> AMP + Diphosphate + N-(L-Arginino)succinate (R01954, EC 6.3.4.5). Catalysed by argininosuccinate synthase: E6C60_3838.
3) N-(L-Arginino)succinate <=> L-Arginine + Fumarate. N-(L-Arginino)succinate <=> Fumarate + L-Arginine (R01086, EC 4.3.2.1). Catalysed by argininosuccinate lyase: E6C60_3837.

## Reaction sequence 44
1) L-Histidine <=> D-Histidine (R12313, EC 5.1.1.24). Catalysed by histidine racemase: E6C60_2224.
2) D-Histidine <=> (2S)-2-Amino-4-{[(1R)-1-carboxy-2-(1H-imidazol-4-yl)ethyl]amino}butanoate. S-Adenosyl-L-methionine + D-Histidine <=> (2S)-2-Amino-4-{[(1R)-1-carboxy-2-(1H-imidazol-4-yl)ethyl]amino}butanoate + 5'-Methylthioadenosine (R12341, EC 2.5.1.152). Catalysed by histidine 2-aminobutanoyltransferase: E6C60_2223.
3) (2S)-2-Amino-4-{[(1R)-1-carboxy-2-(1H-imidazol-4-yl)ethyl]amino}butanoate <=> Staphylopine. Staphylopine + NADP+ + H2O <=> (2S)-2-Amino-4-{[(1R)-1-carboxy-2-(1H-imidazol-4-yl)ethyl]amino}butanoate + Pyruvate + NADPH + H+ (R12237, EC 1.5.1.52). Catalysed by staphylopine/pseudopaline/yersinopine dehydrogenase: E6C60_2222.

## Reaction sequence 45
1) UDP-N,N'-diacetylbacillosamine <=> 2,4-Diacetamido-2,4,6-trideoxy-D-mannopyranose. UDP-N,N'-diacetylbacillosamine + H2O <=> UDP + 2,4-Diacetamido-2,4,6-trideoxy-D-mannopyranose (R10187, EC 3.2.1.184). Catalysed by GDP/UDP-N,N'-diacetylbacillosamine 2-epimerase (hydrolysing): E6C60_3853.
2) 2,4-Diacetamido-2,4,6-trideoxy-D-mannopyranose <=> N,N'-Diacetyllegionaminate. 2,4-Diacetamido-2,4,6-trideoxy-D-mannopyranose + Phosphoenolpyruvate + H2O <=> N,N'-Diacetyllegionaminate + Orthophosphate (R10304, EC 2.5.1.101). Catalysed by N,N'-diacetyllegionaminate synthase: E6C60_3854.
3) N,N'-Diacetyllegionaminate <=> CMP-N,N'-diacetyllegionaminate. CTP + N,N'-Diacetyllegionaminate <=> CMP-N,N'-diacetyllegionaminate + Diphosphate (R10182, EC 2.7.7.82). Catalysed by CMP-N,N'-diacetyllegionaminic acid synthase: E6C60_3855.

## Reaction sequence 46
1) GDP-mannose <=> GDP-4-dehydro-6-deoxy-D-mannose. GDP-mannose <=> GDP-4-dehydro-6-deoxy-D-mannose + H2O (R00888, EC 4.2.1.47). Catalysed by GDPmannose 4,6-dehydratase: E6C60_0575, E6C60_3796.
2) GDP-4-dehydro-6-deoxy-D-mannose <=> GDP-6-deoxy-D-mannose. GDP-6-deoxy-D-mannose + NAD+ <=> GDP-4-dehydro-6-deoxy-D-mannose + NADH + H+ (R03397, EC 1.1.1.281). Catalysed by GDP-4-dehydro-6-deoxy-D-mannose reductase: E6C60_3795. Alternatively: GDP-6-deoxy-D-mannose + NADP+ <=> GDP-4-dehydro-6-deoxy-D-mannose + NADPH + H+ (R03399, EC 1.1.1.281). Catalysed by GDP-4-dehydro-6-deoxy-D-mannose reductase: E6C60_3795.

## Reaction sequence 47
1) L-Serine <=> O-Acetyl-L-serine. L-Serine + Acetyl-CoA <=> O-Acetyl-L-serine + CoA (R00586, EC 2.3.1.30). Catalysed by serine O-acetyltransferase: E6C60_3756.
2) O-Acetyl-L-serine + Hydrogen sulfide <=> L-Cysteine. O-Acetyl-L-serine + Hydrogen sulfide <=> L-Cysteine + Acetate (R00897, EC 2.5.1.47). Catalysed by cysteine synthase: E6C60_0068, E6C60_3998.

## Reaction sequence 48
1) Acetyl-CoA <=> Acetyl phosphate. Acetyl-CoA + Orthophosphate <=> CoA + Acetyl phosphate (R00230, EC 2.3.1.8). Catalysed by putative phosphotransacetylase: E6C60_2420.
2) Acetyl phosphate <=> Acetate. ATP + Acetate <=> ADP + Acetyl phosphate (R00315, EC 2.7.2.1). Catalysed by acetate kinase: E6C60_1895.

## Reaction sequence 49 (genes listed for only part of it)
1) GTP <=> Formamidopyrimidine nucleoside triphosphate. Reaction R00428 (E6C60_0636, E6C60_2297), as in step 1 of reaction sequence 15.
2) Formamidopyrimidine nucleoside triphosphate <=> 2,5-Diaminopyrimidine nucleoside triphosphate. Reaction R05046 (E6C60_0636, E6C60_2297), as in step 2 of reaction sequence 15.
3) 2,5-Diaminopyrimidine nucleoside triphosphate <=> 2,5-Diamino-6-(5'-triphosphoryl-3',4'-trihydroxy-2'-oxopentyl)-amino-4-oxopyrimidine. Reaction R05048 (E6C60_0636, E6C60_2297), as in step 3 of reaction sequence 15.
4) 2,5-Diamino-6-(5'-triphosphoryl-3',4'-trihydroxy-2'-oxopentyl)-amino-4-oxopyrimidine <=> 7,8-Dihydroneopterin 3'-triphosphate. Reaction R04639 (E6C60_0636, E6C60_2297), as in step 4 of reaction sequence 15.
5) 7,8-Dihydroneopterin 3'-triphosphate <=> Dihydroneopterin phosphate. Reaction R04638. No gene is listed for this step.
6) Dihydroneopterin phosphate <=> 7,8-Dihydroneopterin. Reaction R04621. No gene is listed for this step.
7) 7,8-Dihydroneopterin <=> 6-(Hydroxymethyl)-7,8-dihydropterin. 7,8-Dihydroneopterin <=> Glycolaldehyde + 6-(Hydroxymethyl)-7,8-dihydropterin (R03504, EC 4.1.2.25). Catalysed by 7,8-dihydroneopterin aldolase/epimerase/oxygenase: E6C60_0073.
8) 6-(Hydroxymethyl)-7,8-dihydropterin <=> 6-Hydroxymethyl-7,8-dihydropterin diphosphate. ATP + 6-(Hydroxymethyl)-7,8-dihydropterin <=> AMP + 6-Hydroxymethyl-7,8-dihydropterin diphosphate (R03503, EC 2.7.6.3). Catalysed by 2-amino-4-hydroxy-6-hydroxymethyldihydropteridine diphosphokinase: E6C60_0074.
9) From the product of step 7: 6-(Hydroxymethyl)-7,8-dihydropterin <=> Dihydropteroate. 6-(Hydroxymethyl)-7,8-dihydropterin + 4-Aminobenzoate <=> Dihydropteroate + H2O (R03066, EC 2.5.1.15). Catalysed by dihydropteroate synthase: E6C60_0072.
10) From the product of step 8: 6-Hydroxymethyl-7,8-dihydropterin diphosphate <=> Dihydropteroate. 6-Hydroxymethyl-7,8-dihydropterin diphosphate + 4-Aminobenzoate <=> Diphosphate + Dihydropteroate (R03067, EC 2.5.1.15). Catalysed by dihydropteroate synthase: E6C60_0072.
11) Dihydropteroate <=> Dihydrofolate. ATP + Dihydropteroate + L-Glutamate <=> ADP + Orthophosphate + Dihydrofolate (R02237, EC 6.3.2.12, 6.3.2.17). Catalysed by dihydrofolate synthase / folylpolyglutamate synthase: E6C60_1252.
12) Dihydrofolate <=> Tetrahydrofolate. Tetrahydrofolate + NAD+ <=> Dihydrofolate + NADH + H+ (R00936, EC 1.5.1.3). Catalysed by dihydrofolate reductase: E6C60_2076. Alternatively: Tetrahydrofolate + NADP+ <=> Dihydrofolate + NADPH + H+ (R00939, EC 1.5.1.3). Catalysed by dihydrofolate reductase: E6C60_2076.

## Reaction sequence 50 (genes listed for only part of it)
1) beta-D-Glucose 6-phosphate <=> D-Glucono-1,5-lactone 6-phosphate. Reaction R02736 (E6C60_3500), as in step 1 of reaction sequence 23. Alternatively: Reaction R10907 (E6C60_3500), as in step 1 of reaction sequence 23.
2) D-Glucono-1,5-lactone 6-phosphate <=> 6-Phospho-D-gluconate. Reaction R02035 (E6C60_0483, E6C60_2367), as in step 2 of reaction sequence 23.
3) 6-Phospho-D-gluconate <=> D-Ribulose 5-phosphate. Reaction R01528 (E6C60_1604), as in step 3 of reaction sequence 23. Alternatively: Reaction R10221 (E6C60_1604), as in step 3 of reaction sequence 23.
4) D-Ribulose 5-phosphate <=> D-Xylulose 5-phosphate (R01529, EC 5.1.3.1). Catalysed by ribulose-phosphate 3-epimerase: E6C60_1657.
5) From the product of step 3: D-Ribulose 5-phosphate <=> D-Ribose 5-phosphate. D-Ribose 5-phosphate <=> D-Ribulose 5-phosphate (R01056, EC 5.3.1.6). Catalysed by ribose 5-phosphate isomerase B: E6C60_3914.
6) D-Ribose 5-phosphate + D-Xylulose 5-phosphate <=> Sedoheptulose 7-phosphate + D-Glyceraldehyde 3-phosphate. Sedoheptulose 7-phosphate + D-Glyceraldehyde 3-phosphate <=> D-Ribose 5-phosphate + D-Xylulose 5-phosphate (R01641, EC 2.2.1.1). Catalysed by transketolase: E6C60_3253.
7) Sedoheptulose 7-phosphate + D-Glyceraldehyde 3-phosphate <=> D-Erythrose 4-phosphate + D-Fructose 6-phosphate. Reaction R08575. No gene is listed for this step.
8) D-Erythrose 4-phosphate + D-Xylulose 5-phosphate <=> D-Fructose 6-phosphate + D-Glyceraldehyde 3-phosphate. D-Fructose 6-phosphate + D-Glyceraldehyde 3-phosphate <=> D-Erythrose 4-phosphate + D-Xylulose 5-phosphate (R01067, EC 2.2.1.1). Catalysed by transketolase: E6C60_3253.
9) D-Fructose 6-phosphate <=> alpha-D-Glucose 6-phosphate. Reaction R13199 (E6C60_3250), as in step 2 of reaction sequence 7.
10) alpha-D-Glucose 6-phosphate <=> beta-D-Glucose 6-phosphate (R02739, EC 5.3.1.9). Catalysed by glucose-6-phosphate isomerase: E6C60_3250.

## Reaction sequence 51 (genes listed for only part of it)
1) CO2 + D-Ribulose 1,5-bisphosphate <=> 3-Phospho-D-glycerate. Reaction R00024. No gene is listed for this step.
2) 3-Phospho-D-glycerate <=> 3-Phospho-D-glyceroyl phosphate. Reaction R01512 (E6C60_0196), as in step 7 of reaction sequence 7.
3) 3-Phospho-D-glyceroyl phosphate <=> D-Glyceraldehyde 3-phosphate. Reaction R01061 (E6C60_0195), as in step 6 of reaction sequence 7.
4) D-Glyceraldehyde 3-phosphate <=> Glycerone phosphate. Reaction R01015 (E6C60_0197), as in step 5 of reaction sequence 7.
5) D-Glyceraldehyde 3-phosphate + Glycerone phosphate <=> D-Fructose 1,6-bisphosphate. Reaction R01068 (E6C60_0126), as in step 4 of reaction sequence 7.
6) D-Fructose 1,6-bisphosphate <=> D-Fructose 6-phosphate. D-Fructose 1,6-bisphosphate + H2O <=> D-Fructose 6-phosphate + Orthophosphate (R00762, EC 3.1.3.11). Catalysed by fructose-1,6-bisphosphatase II: E6C60_3024.
7) D-Fructose 6-phosphate + D-Glyceraldehyde 3-phosphate <=> D-Erythrose 4-phosphate + D-Xylulose 5-phosphate. Reaction R01067 (E6C60_3253), as in step 8 of reaction sequence 50.
8) D-Erythrose 4-phosphate + Glycerone phosphate <=> Sedoheptulose 1,7-bisphosphate. Sedoheptulose 1,7-bisphosphate <=> Glycerone phosphate + D-Erythrose 4-phosphate (R01829, EC 4.1.2.13). Catalysed by fructose-bisphosphate aldolase, class II: E6C60_0126.
9) From the product of step 7: D-Erythrose 4-phosphate + D-Fructose 6-phosphate <=> Sedoheptulose 7-phosphate + D-Glyceraldehyde 3-phosphate. Reaction R08575. No gene is listed for this step.
10) From the product of step 8: Sedoheptulose 1,7-bisphosphate <=> Sedoheptulose 7-phosphate. Reaction R01845. No gene is listed for this step.
11) Sedoheptulose 7-phosphate + D-Glyceraldehyde 3-phosphate <=> D-Ribose 5-phosphate + D-Xylulose 5-phosphate. Reaction R01641 (E6C60_3253), as in step 6 of reaction sequence 50.
12) D-Ribose 5-phosphate <=> D-Ribulose 5-phosphate. Reaction R01056 (E6C60_3914), as in step 5 of reaction sequence 50.
13) From the product of step 11: D-Xylulose 5-phosphate <=> D-Ribulose 5-phosphate. Reaction R01529 (E6C60_1657), as in step 4 of reaction sequence 50.
14) D-Ribulose 5-phosphate <=> D-Ribulose 1,5-bisphosphate. Reaction R01523. No gene is listed for this step.

## Reaction sequence 52 (genes listed for only part of it)
1) L-Glutamate <=> L-Glutamyl-tRNA(Glu). tRNA(Glu) + L-Glutamate + ATP <=> L-Glutamyl-tRNA(Glu) + Diphosphate + AMP (R05578, EC 6.1.1.17, 6.1.1.24). Catalysed by glutamyl-tRNA synthetase: E6C60_2385; nondiscriminating glutamyl-tRNA synthetase: E6C60_3757.
2) L-Glutamyl-tRNA(Glu) <=> (S)-4-Amino-5-oxopentanoate. Reaction R04109 (E6C60_1242), as in step 1 of reaction sequence 11.
3) (S)-4-Amino-5-oxopentanoate <=> 5-Aminolevulinate. Reaction R02272 (E6C60_0650, E6C60_1248), as in step 2 of reaction sequence 11.
4) 5-Aminolevulinate <=> Porphobilinogen. Reaction R00036 (E6C60_1247), as in step 3 of reaction sequence 11.
5) Porphobilinogen <=> Hydroxymethylbilane. Reaction R00084 (E6C60_1245), as in step 4 of reaction sequence 11.
6) Hydroxymethylbilane <=> Uroporphyrinogen III. Reaction R03165 (E6C60_3953, E6C60_1246), as in step 5 of reaction sequence 11.
7) Uroporphyrinogen III <=> Coproporphyrinogen III. Reaction R03197 (E6C60_2796), as in step 6 of reaction sequence 11.
8) Coproporphyrinogen III <=> Protoporphyrinogen IX. Reaction R03220 or R06895. No gene is listed for this step.
9) Protoporphyrinogen IX <=> Protoporphyrin. Protoporphyrinogen IX + 3 Oxygen <=> Protoporphyrin + 3 Hydrogen peroxide (R03222, EC 1.3.3.4). Catalysed by protoporphyrinogen/coproporphyrinogen III oxidase: E6C60_2267.
10) Protoporphyrin <=> Heme. Protoporphyrin + Fe2+ <=> Heme + 2 H+ (R00310, EC 4.98.1.1). Catalysed by protoporphyrin/coproporphyrin ferrochelatase: E6C60_2795.

## Reaction sequence 53
1) Chorismate <=> Anthranilate. Chorismate + Ammonia <=> Anthranilate + Pyruvate + H2O (R00985, EC 4.1.3.27). Catalysed by anthranilate synthase component I: E6C60_1854. Alternatively: Chorismate + L-Glutamine <=> Anthranilate + Pyruvate + L-Glutamate (R00986, EC 4.1.3.27). Catalysed by anthranilate synthase component I: E6C60_1854.
2) Anthranilate <=> N-(5-Phospho-D-ribosyl)anthranilate. N-(5-Phospho-D-ribosyl)anthranilate + Diphosphate <=> Anthranilate + 5-Phospho-alpha-D-ribose 1-diphosphate (R01073, EC 2.4.2.18). Catalysed by anthranilate phosphoribosyltransferase: E6C60_1855.
3) N-(5-Phospho-D-ribosyl)anthranilate <=> 1-(2-Carboxyphenylamino)-1-deoxy-D-ribulose 5-phosphate (R03509, EC 5.3.1.24). Catalysed by phosphoribosylanthranilate isomerase: E6C60_1857.
4) 1-(2-Carboxyphenylamino)-1-deoxy-D-ribulose 5-phosphate <=> Indoleglycerol phosphate. 1-(2-Carboxyphenylamino)-1-deoxy-D-ribulose 5-phosphate <=> Indoleglycerol phosphate + CO2 + H2O (R03508, EC 4.1.1.48). Catalysed by indole-3-glycerol phosphate synthase: E6C60_1856.
5) Indoleglycerol phosphate <=> L-Tryptophan. L-Serine + Indoleglycerol phosphate <=> L-Tryptophan + D-Glyceraldehyde 3-phosphate + H2O (R02722, EC 4.2.1.20). Catalysed by tryptophan synthase alpha chain: E6C60_1859; tryptophan synthase beta chain: E6C60_1858.

## Reaction sequence 54
1) L-Glutamine <=> Carbamoyl phosphate. 2 ATP + L-Glutamine + HCO3- + H2O <=> 2 ADP + Orthophosphate + L-Glutamate + Carbamoyl phosphate (R00575, EC 6.3.5.5). Catalysed by carbamoyl-phosphate synthase large subunit: E6C60_1550; carbamoyl-phosphate synthase small subunit: E6C60_1549.
2) Carbamoyl phosphate <=> N-Carbamoyl-L-aspartate. Carbamoyl phosphate + L-Aspartate <=> Orthophosphate + N-Carbamoyl-L-aspartate (R01397, EC 2.1.3.2). Catalysed by aspartate carbamoyltransferase catalytic subunit: E6C60_1547.
3) N-Carbamoyl-L-aspartate <=> (S)-Dihydroorotate. (S)-Dihydroorotate + H2O <=> N-Carbamoyl-L-aspartate (R01993, EC 3.5.2.3). Catalysed by dihydroorotase: E6C60_1548.
4) (S)-Dihydroorotate <=> Orotate. (S)-Dihydroorotate + Quinone <=> Orotate + Hydroquinone (R01868, EC 1.3.5.2). Catalysed by dihydroorotate dehydrogenase: E6C60_2750.
5) Orotate + 5-Phospho-alpha-D-ribose 1-diphosphate <=> Orotidine 5'-phosphate. Orotidine 5'-phosphate + Diphosphate <=> Orotate + 5-Phospho-alpha-D-ribose 1-diphosphate (R01870, EC 2.4.2.10). Catalysed by orotate phosphoribosyltransferase: E6C60_1552.
6) Orotidine 5'-phosphate <=> UMP. Orotidine 5'-phosphate <=> UMP + CO2 (R00965, EC 4.1.1.23). Catalysed by orotidine-5'-phosphate decarboxylase: E6C60_1551.

## Reaction sequence 55 (genes listed for only part of it)
1) Malonyl-[acyl-carrier protein] <=> Malonyl-[acp] methyl ester. Reaction R09543. No gene is listed for this step.
2) Malonyl-[acp] methyl ester <=> 3-Ketoglutaryl-[acp] methyl ester. Malonyl-[acp] methyl ester + Malonyl-[acyl-carrier protein] <=> 3-Ketoglutaryl-[acp] methyl ester + CO2 + Acyl-carrier protein (R10115, EC 2.3.1.179). Catalysed by 3-oxoacyl-[acyl-carrier-protein] synthase II: E6C60_2547.
3) 3-Ketoglutaryl-[acp] methyl ester <=> 3-Hydroxyglutaryl-[acp] methyl ester. 3-Ketoglutaryl-[acp] methyl ester + NADPH + H+ <=> 3-Hydroxyglutaryl-[acp] methyl ester + NADP+ (R10116, EC 1.1.1.100). Catalysed by 3-oxoacyl-[acyl-carrier protein] reductase: E6C60_2252, E6C60_2436, E6C60_2549, E6C60_2661, E6C60_3457.
4) 3-Hydroxyglutaryl-[acp] methyl ester <=> Enoylglutaryl-[acp] methyl ester. 3-Hydroxyglutaryl-[acp] methyl ester <=> Enoylglutaryl-[acp] methyl ester + H2O (R10117, EC 4.2.1.59). Catalysed by 3-hydroxyacyl-[acyl-carrier-protein] dehydratase: E6C60_3888.
5) Enoylglutaryl-[acp] methyl ester <=> Glutaryl-[acp] methyl ester. Reaction R10118. No gene is listed for this step.
6) Glutaryl-[acp] methyl ester <=> 3-Ketopimeloyl-[acp] methyl ester. Glutaryl-[acp] methyl ester + Malonyl-[acyl-carrier protein] <=> 3-Ketopimeloyl-[acp] methyl ester + CO2 + Acyl-carrier protein (R10119, EC 2.3.1.179). Catalysed by 3-oxoacyl-[acyl-carrier-protein] synthase II: E6C60_2547.
7) 3-Ketopimeloyl-[acp] methyl ester <=> 3-Hydroxypimeloyl-[acp] methyl ester. 3-Ketopimeloyl-[acp] methyl ester + NADPH + H+ <=> 3-Hydroxypimeloyl-[acp] methyl ester + NADP+ (R10120, EC 1.1.1.100). Catalysed by 3-oxoacyl-[acyl-carrier protein] reductase: E6C60_2252, E6C60_2436, E6C60_2549, E6C60_2661, E6C60_3457.
8) 3-Hydroxypimeloyl-[acp] methyl ester <=> Enoylpimeloyl-[acp] methyl ester. 3-Hydroxypimeloyl-[acp] methyl ester <=> Enoylpimeloyl-[acp] methyl ester + H2O (R10121, EC 4.2.1.59). Catalysed by 3-hydroxyacyl-[acyl-carrier-protein] dehydratase: E6C60_3888.
9) Enoylpimeloyl-[acp] methyl ester <=> Pimeloyl-[acyl-carrier protein] methyl ester. Reaction R10122. No gene is listed for this step.
10) Pimeloyl-[acyl-carrier protein] methyl ester <=> Pimeloyl-[acyl-carrier protein]. Reaction R09725. No gene is listed for this step.

## Reaction sequence 56 (genes listed for only part of it)
1) Oxaloacetate + Propanoyl-CoA <=> 2-Methylcitrate. 2-Methylcitrate + CoA <=> Propanoyl-CoA + Oxaloacetate + H2O (R00931, EC 2.3.3.5). Catalysed by 2-methylcitrate synthase: E6C60_2854.
2) 2-Methylcitrate <=> 2-Methyl-trans-aconitate. Reaction R11263. No gene is listed for this step.
3) 2-Methyl-trans-aconitate <=> (Z)-But-2-ene-1,2,3-tricarboxylate. Reaction R11264. No gene is listed for this step.
4) (Z)-But-2-ene-1,2,3-tricarboxylate <=> (2S,3R)-3-Hydroxybutane-1,2,3-tricarboxylate. (2S,3R)-3-Hydroxybutane-1,2,3-tricarboxylate <=> (Z)-But-2-ene-1,2,3-tricarboxylate + H2O (R04425, EC 4.2.1.99). Catalysed by aconitate hydratase A / 2-methylisocitrate dehydratase: E6C60_0642.
5) (2S,3R)-3-Hydroxybutane-1,2,3-tricarboxylate <=> Succinate. Reaction R00409. No gene is listed for this step.
6) Succinate <=> Fumarate. Reaction R02164 (E6C60_3429, E6C60_3428, E6C60_3430), as in step 8 of reaction sequence 2.
7) Fumarate <=> (S)-Malate. Reaction R01082 (E6C60_2849, E6C60_3992), as in step 9 of reaction sequence 2.
8) (S)-Malate <=> Oxaloacetate. Reaction R00342 (E6C60_2852), as in step 10 of reaction sequence 2. Alternatively: Reaction R00361 (E6C60_2208), as in step 10 of reaction sequence 2.

## Reaction sequence 57 (genes listed for only part of it)
1) Chorismate <=> 3-[(1-Carboxyvinyl)oxy]benzoate. Chorismate <=> 3-[(1-Carboxyvinyl)oxy]benzoate + H2O (R10666, EC 4.2.1.151). Catalysed by chorismate dehydratase: E6C60_1847.
2) 3-[(1-Carboxyvinyl)oxy]benzoate <=> 6-Amino-6-deoxyfutalosine. S-Adenosyl-L-methionine + 3-[(1-Carboxyvinyl)oxy]benzoate + H2O <=> 6-Amino-6-deoxyfutalosine + L-Methionine + HCO3- (R10667, EC 2.5.1.120). Catalysed by aminodeoxyfutalosine synthase: E6C60_3453.
3) 6-Amino-6-deoxyfutalosine <=> Futalosine. Reaction R10695. No gene is listed for this step.
4) Futalosine <=> Dehypoxanthine futalosine. Futalosine + H2O <=> Dehypoxanthine futalosine + Hypoxanthine (R08587, EC 3.2.2.26). Catalysed by futalosine hydrolase: E6C60_1147.
5) Dehypoxanthine futalosine <=> Cyclic dehypoxanthine futalosine. Dehypoxanthine futalosine + S-Adenosyl-L-methionine <=> Cyclic dehypoxanthine futalosine + 5'-Deoxyadenosine + L-Methionine (R08588, EC 1.21.98.1). Catalysed by cyclic dehypoxanthinyl futalosine synthase: E6C60_3163.
6) Cyclic dehypoxanthine futalosine <=> 1,4-Dihydroxy-6-naphthoate. Cyclic dehypoxanthine futalosine <=> 1,4-Dihydroxy-6-naphthoate + Glycerone (R08589, EC 4.1.99.29). Catalysed by 5,8-dihydroxy-2-naphthoate synthase: E6C60_1146.

## Reaction sequence 58 (genes listed for only part of it)
1) Sulfur-carrier protein <=> Adenylyl-[sulfur-carrier protein]. Reaction R07459. No gene is listed for this step.
2) Adenylyl-[sulfur-carrier protein] <=> Thiocarboxy-[sulfur-carrier protein]. [Enzyme]-S-sulfanylcysteine + Adenylyl-[sulfur-carrier protein] + Reduced acceptor <=> AMP + Thiocarboxy-[sulfur-carrier protein] + [Enzyme]-cysteine + Acceptor (R07461, EC 2.8.1.4). Catalysed by tRNA uracil 4-sulfurtransferase: E6C60_1490.
3) New starting compound: Glycine <=> Iminoglycine. Glycine + Oxygen <=> Iminoglycine + Hydrogen peroxide (R07463, EC 1.4.3.19). Catalysed by glycine oxidase: E6C60_4096.
4) 1-Deoxy-D-xylulose 5-phosphate + Iminoglycine + Thiocarboxy-[sulfur-carrier protein] <=> 2-[(2R,5Z)-2-Carboxy-4-methylthiazol-5(2H)-ylidene]ethyl phosphate. 1-Deoxy-D-xylulose 5-phosphate + Iminoglycine + Thiocarboxy-[sulfur-carrier protein] <=> 2-[(2R,5Z)-2-Carboxy-4-methylthiazol-5(2H)-ylidene]ethyl phosphate + Sulfur-carrier protein + 2 H2O (R10247, EC 2.8.1.10). Catalysed by thiazole synthase: E6C60_4097.
5) 2-[(2R,5Z)-2-Carboxy-4-methylthiazol-5(2H)-ylidene]ethyl phosphate <=> 2-(2-Carboxy-4-methylthiazol-5-yl)ethyl phosphate. Reaction R09977. No gene is listed for this step.
6) New starting compound: Aminoimidazole ribotide <=> 4-Amino-2-methyl-5-(phosphooxymethyl)pyrimidine. Reaction R03472. No gene is listed for this step.
7) 4-Amino-2-methyl-5-(phosphooxymethyl)pyrimidine <=> 4-Amino-5-hydroxymethyl-2-methylpyrimidine diphosphate. ATP + 4-Amino-2-methyl-5-(phosphooxymethyl)pyrimidine <=> ADP + 4-Amino-5-hydroxymethyl-2-methylpyrimidine diphosphate (R04509, EC 2.7.4.7). Catalysed by hydroxymethylpyrimidine/phosphomethylpyrimidine kinase: E6C60_0999.
8) 4-Amino-5-hydroxymethyl-2-methylpyrimidine diphosphate + 2-(2-Carboxy-4-methylthiazol-5-yl)ethyl phosphate <=> Thiamin monophosphate. 4-Amino-5-hydroxymethyl-2-methylpyrimidine diphosphate + 2-(2-Carboxy-4-methylthiazol-5-yl)ethyl phosphate <=> Thiamin monophosphate + Diphosphate + CO2 (R10712, EC 2.5.1.3). Catalysed by thiamine-phosphate pyrophosphorylase: E6C60_4099.
9) Thiamin monophosphate <=> Thiamin diphosphate. Reaction R00617. No gene is listed for this step.

## Reaction sequence 59 (genes listed for only part of it)
1) D-Glucuronate <=> D-Fructuronate (R01482, EC 5.3.1.12). Catalysed by glucuronate isomerase: E6C60_2443.
2) D-Fructuronate <=> D-Mannonate. Reaction R02454. No gene is listed for this step.
3) D-Mannonate <=> 2-Dehydro-3-deoxy-D-gluconate. D-Mannonate <=> 2-Dehydro-3-deoxy-D-gluconate + H2O (R05606, EC 4.2.1.8). Catalysed by mannonate dehydratase: E6C60_4021.
4) 2-Dehydro-3-deoxy-D-gluconate <=> 2-Dehydro-3-deoxy-6-phospho-D-gluconate. Reaction R01541 (E6C60_3016), as in step 4 of reaction sequence 27.
5) 2-Dehydro-3-deoxy-6-phospho-D-gluconate <=> Pyruvate + D-Glyceraldehyde 3-phosphate. Reaction R05605 (E6C60_0207, E6C60_3017), as in step 5 of reaction sequence 27.

## Reaction sequence 60 (genes listed for only part of it)
1) D-Galactonate <=> 2-Dehydro-3-deoxy-D-galactonate. D-Galactonate <=> 2-Dehydro-3-deoxy-D-galactonate + H2O (R03033, EC 4.2.1.6). Catalysed by galactonate dehydratase: E6C60_2926.
2) 2-Dehydro-3-deoxy-D-galactonate <=> 2-Dehydro-3-deoxy-6-phospho-D-galactonate. ATP + 2-Dehydro-3-deoxy-D-galactonate <=> ADP + 2-Dehydro-3-deoxy-6-phospho-D-galactonate (R03387, EC 2.7.1.58). Catalysed by 2-dehydro-3-deoxygalactonokinase: E6C60_0206.
3) 2-Dehydro-3-deoxy-6-phospho-D-galactonate <=> D-Glyceraldehyde 3-phosphate. Reaction R01064. No gene is listed for this step.
4) D-Glyceraldehyde 3-phosphate <=> 3-Phospho-D-glyceroyl phosphate. Reaction R01061 (E6C60_0195), as in step 6 of reaction sequence 7.
5) 3-Phospho-D-glyceroyl phosphate <=> 3-Phospho-D-glycerate. Reaction R01512 (E6C60_0196), as in step 7 of reaction sequence 7.

## Reaction sequence 61 (genes listed for only part of it)
1) D-Fructose 6-phosphate <=> D-Mannose 6-phosphate. D-Mannose 6-phosphate <=> D-Fructose 6-phosphate (R00772, EC 5.3.1.8). Catalysed by mannose-6-phosphate isomerase: E6C60_0832, E6C60_3219; mannose-1-phosphate guanylyltransferase / mannose-6-phosphate isomerase: E6C60_0576, E6C60_2336, E6C60_3363.
2) D-Mannose 6-phosphate <=> D-Mannose 1-phosphate. Reaction R01818. No gene is listed for this step.
3) D-Mannose 1-phosphate <=> GDP-mannose. GTP + D-Mannose 1-phosphate <=> Diphosphate + GDP-mannose (R00885, EC 2.7.7.13). Catalysed by mannose-1-phosphate guanylyltransferase: E6C60_3797; mannose-1-phosphate guanylyltransferase / mannose-6-phosphate isomerase: E6C60_0576, E6C60_2336, E6C60_3363.
4) GDP-mannose <=> GDP-4-dehydro-6-deoxy-D-mannose. Reaction R00888 (E6C60_0575, E6C60_3796), as in step 1 of reaction sequence 46.
5) GDP-4-dehydro-6-deoxy-D-mannose <=> GDP-4-amino-4,6-dideoxy-alpha-D-mannose. GDP-4-amino-4,6-dideoxy-alpha-D-mannose + 2-Oxoglutarate <=> GDP-4-dehydro-6-deoxy-D-mannose + L-Glutamate (R10460, EC 2.6.1.102). Catalysed by perosamine synthetase: E6C60_0677, E6C60_3794.

## Reaction sequence 62
1) Chorismate <=> Prephenate (R01715, EC 5.4.99.5). Catalysed by chorismate mutase: E6C60_1853; chorismate mutase: E6C60_1272.
2) Prephenate <=> Phenylpyruvate. Prephenate <=> Phenylpyruvate + H2O + CO2 (R01373, EC 4.2.1.51). Catalysed by prephenate dehydratase: E6C60_1277.
3) Phenylpyruvate <=> L-Phenylalanine. L-Phenylalanine + 2-Oxoglutarate <=> Phenylpyruvate + L-Glutamate (R00694, EC 2.6.1.9). Catalysed by histidinol-phosphate aminotransferase: E6C60_1860.

## Reaction sequence 63
1) Chorismate <=> Prephenate. Reaction R01715 (E6C60_1853, E6C60_1272), as in step 1 of reaction sequence 62.
2) Prephenate <=> 3-(4-Hydroxyphenyl)pyruvate. Prephenate + NAD+ <=> 3-(4-Hydroxyphenyl)pyruvate + CO2 + NADH + H+ (R01728, EC 1.3.1.12). Catalysed by prephenate dehydrogenase: E6C60_1861.

The pathway described above: Metabolic pathways - Paenibacillus algicola
KEGG pathway palo01100
